Cardiolipin Biosynthesis CL(i-12:0/i-18:0/i-21:0/a-15:0) (SMP0053272, PW054180)

Organism: Homo sapiens
Category: Disease

Summary
Cardiolipin (CL) is an important component of the inner mitochondrial membrane where it constitutes about 20% of the total lipid composition. It is essential for the optimal function of numerous enzymes that are involved in mitochondrial energy metabolism. (Wikipedia) Cardiolipin biosynthesis occurs mainly in the mitochondria, but there also exists an alternative synthesis route for CDP-diacylglycerol that takes place in the endoplasmic reticulum. This second route may supplement this pathway. All membrane-localized enzymes are coloured dark green in the image. First, dihydroxyacetone phosphate (or glycerone phosphate) from glycolysis is used by the cytosolic enzyme glycerol-3-phosphate dehydrogenase [NAD(+)] to synthesize sn-glycerol 3-phosphate. Second, the mitochondrial outer membrane enzyme glycerol-3-phosphate acyltransferase esterifies an acyl-group to the sn-1 position of sn-glycerol 3-phosphate to form 1-acyl-sn-glycerol 3-phosphate (lysophosphatidic acid or LPA). Third, the enzyme 1-acyl-sn-glycerol-3-phosphate acyltransferase converts LPA into phosphatidic acid (PA or 1,2-diacyl-sn-glycerol 3-phosphate) by esterifying an acyl-group to the sn-2 position of the glycerol backbone. PA is then transferred to the inner mitochondrial membrane to continue cardiolipin synthesis. Fourth, magnesium-dependent phosphatidate cytidylyltransferase catalyzes the conversion of PA into CDP-diacylglycerol. Fifth, CDP-diacylglycerol--glycerol-3-phosphate 3-phosphatidyltransferase synthesizes phosphatidylglycerophosphate (PGP). Sixth, phosphatidylglycerophosphatase and protein-tyrosine phosphatase dephosphorylates PGP to form phosphatidylglycerol (PG). Last, cardiolipin synthase catalyzes the synthesis of cardiolipin by transferring a phosphatidyl group from a second CDP-diacylglycerol to PG. It requires a divalent metal cation cofactor. Newly synthesized cardiolipins undergo remodeling, a process carried out by the enzyme tafazzin. A mutated tafazzin gene disrupts this post-synthetic remodeling and causes Barth syndrome (BTHS), an X-linked human disease (PMID: 16973164). BTHS patients seem to lack acyl specificity and consequently, many potential cardiolipin species can exist (PMID: 16226238).

Reactions
1. NADH + Dihydroxyacetone phosphate + Hydrogen Ion => NAD + Glycerol 3-phosphate; enzyme: Glycerol-3-phosphate dehydrogenase [NAD(+)], cytoplasmic (GPD1)
2. Isododecanoyl-CoA + Glycerol 3-phosphate => Coenzyme A + LPA(i-12:0/0:0); enzyme: Glycerol-3-phosphate acyltransferase 1, mitochondrial (GPAM)
3. LPA(i-12:0/0:0) + Isooctadecanoyl-CoA => Coenzyme A + PA(i-12:0/i-18:0); enzyme: 1-acyl-sn-glycerol-3-phosphate acyltransferase epsilon (AGPAT5)
4. Cytidine triphosphate + PA(i-12:0/i-18:0) => CDP-DG(i-12:0/i-18:0) + Pyrophosphate; enzyme: Phosphatidate cytidylyltransferase 2 (CDS2); EC 2.7.7.41
5. CDP-DG(i-12:0/i-18:0) + Glycerol 3-phosphate => Cytidine monophosphate + PGP(i-12:0/i-18:0); enzyme: CDP-diacylglycerol--glycerol-3-phosphate 3-phosphatidyltransferase, mitochondrial (PGS1); EC 2.7.8.5
6. Water + PGP(i-12:0/i-18:0) => PG(i-12:0/i-18:0) + Phosphate; enzyme: Phosphatidylglycerophosphatase and protein-tyrosine phosphatase 1 (PTPMT1)
7. PG(i-12:0/i-18:0) + CDP-DG(i-21:0/a-15:0) => Cytidine monophosphate + CL(i-12:0/i-18:0/i-21:0/a-15:0); enzyme: Cardiolipin synthase (CRLS1)

Linked pathways
Glycolysis via Dihydroxyacetone phosphate

Proteins
Phosphatidate cytidylyltransferase 2 (CDS2, O95674); Cardiolipin synthase (CRLS1, Q9UJA2); CDP-diacylglycerol--glycerol-3-phosphate 3-phosphatidyltransferase, mitochondrial (PGS1, Q32NB8); Glycerol-3-phosphate acyltransferase 1, mitochondrial (GPAM, Q9HCL2); Glycerol-3-phosphate dehydrogenase [NAD(+)], cytoplasmic (GPD1, P21695); Phosphatidylglycerophosphatase and protein-tyrosine phosphatase 1 (PTPMT1, Q8WUK0); 1-acyl-sn-glycerol-3-phosphate acyltransferase epsilon (AGPAT5, Q9NUQ2)

Metabolites
CDP-DG(i-12:0/i-18:0); CDP-DG(i-21:0/a-15:0); CL(i-12:0/i-18:0/i-21:0/a-15:0); Coenzyme A; Cytidine monophosphate; Cytidine triphosphate; Dihydroxyacetone phosphate; Glycerol 3-phosphate; Hydrogen Ion; Isododecanoyl-CoA; Isooctadecanoyl-CoA; LPA(i-12:0/0:0); NAD; NADH; PA(i-12:0/i-18:0); PG(i-12:0/i-18:0); PGP(i-12:0/i-18:0); Phosphate; Pyrophosphate; Water

References
PMID 16678169, PMID 21173190, PMID 22409430, PMID 18238778, PMID 16460752, PMID 24549054, PMID 7772607, PMID 14702039, PMID 17974005